blankName (saracardoso/Metabolic_Models): Histidine metabolism
Organism: Homo sapiens
15 reactions and 45 genes.

1. MAR04658, EC 2.1.2.5
   5-formiminotetrahydrofolate + glutamate -> H+ + N-formimino-L-glutamate + THF  (cytosol)
   Genes: FTCD
   Evidence: PMID 10773664, 13672973, 14697341, 15272307, 7050870, 9677387 Closed in the default model.

2. Formation of homocarnosine (MAR04606), EC 6.3.2.11
   4-aminobutyrate + ATP + histidine -> AMP + H+ + homocarnosine + PPi  (cytosol)
   Genes: CARNS1
   Evidence: PMID 448355, 487087

3. Hydrolysis of homocarnosine (MAR04607), EC 3.4.13.18, 3.4.13.20
   H2O + homocarnosine -> 4-aminobutyrate + histidine  (cytosol)
   Genes: CNDP2 or CNDP1
   Evidence: PMID 2334521, 4026801

4. MAR04428, EC 4.1.1.22, 4.1.1.28
   H+ + histidine -> CO2 + histamine  (cytosol)
   Genes: DDC or HDC
   Evidence: PMID 11513473, 6778871

5. MAR04429, EC 2.1.1.8
   histamine + SAM -> H+ + N-methylhistamine + SAH  (cytosol)
   Genes: HNMT

6. MAR04430, EC 1.4.3.4
   H2O + N-methylhistamine + O2 -> H+ + H2O2 + methylimidazole-acetaldehyde + NH3  (cytosol)
   Genes: AOC1 or MAOB or AOC3 or AOC2 or MAOA

7. MAR04431, EC 1.2.1.5
   H2O + methylimidazole-acetaldehyde + NAD+ -> 2 H+ + methylimidazoleacetic acid + NADH  (cytosol)
   Genes: ALDH3B1 or ALDH3A1 or ALDH3B2 or ALDH1A3

8. MAR08783, EC 1.4.3.6, 1.4.3.21, 1.4.3.22
   H2O + histamine + O2 -> H+ + H2O2 + imidazole-4-acetaldehyde + NH3  (cytosol)
   Genes: AOC1 or AOC3 or AOC2

9. MAR08784, EC 1.2.1.3
   H2O + imidazole-4-acetaldehyde + NAD+ -> 2 H+ + imidazole-4-acetate + NADH  (cytosol)
   Genes: ALDH3A2 or ALDH2 or ALDH1B1 or ALDH9A1 or ALDH7A1

10. MAR04437, EC 4.3.1.3
   histidine -> H+ + NH3 + urocanate  (cytosol)
   Genes: HAL
   Evidence: PMID 9432011

11. MAR04712, EC 4.2.1.49
   H2O + urocanate -> 4-imidazolone-5-propanoate  (cytosol)
   Genes: UROC1
   Evidence: PMID 14702039 Closed in the default model.

12. MAR04660, EC 3.5.2.7
   4-imidazolone-5-propanoate + H2O -> H+ + N-formimino-L-glutamate  (cytosol)
   Genes: AMDHD1
   Evidence: PMID 13739526, 13914653 Closed in the default model.

13. Formation of Methyl-Histidine (MAR09939), EC 2.1.1.-
   histidine + SAM <-> H+ + SAH + 3-Methylhistidine  (cytosol)
   Evidence: PMID 21962087

14. MAR05338, EC 2.3.1.199
   acetyl-CoA + S-[2-carboxy-1-(1H-imidazol-4-yl)ethyl]-L-cysteine -> CoA + H+ + N-acetyl-S-[2-carboxy-1-(1H-imidazol-4-yl)ethyl]-L-cysteine  (cytosol)
   Genes: ELOVL5 or ELOVL1 or ELOVL4 or ELOVL3 or ELOVL7 or ELOVL6 or ELOVL2
   Evidence: PMID 8898873, 11669511 Closed in the default model.

15. MAR05339, EC 3.5.1.-
   H2O + N-acetyl-S-[2-carboxy-1-(1H-imidazol-4-yl)ethyl]-L-cysteine -> acetate + S-[2-carboxy-1-(1H-imidazol-4-yl)ethyl]-L-cysteine  (cytosol)
   Genes: SIRT2 or SIRT6 or ACER3 or SIRT1 or SIRT5 or OARD1 or ACY3 or MACROD1 or NAAA or SIRT3 or NTAQ1 or NTAN1 or MACROD2 or SIRT7
   Evidence: PMID 11669511, 8898873 Closed in the default model.

Genes: CARNS1, CNDP2, CNDP1, DDC, HDC, HNMT, AOC1, MAOB, AOC3, AOC2, MAOA, ALDH3B1, ALDH3A1, ALDH3B2, ALDH1A3, HAL, FTCD, AMDHD1, UROC1, ELOVL5, ELOVL1, ELOVL4, ELOVL3, ELOVL7, ELOVL6, ELOVL2, SIRT2, SIRT6, ACER3, SIRT1, SIRT5, OARD1, ACY3, MACROD1, NAAA, SIRT3, NTAQ1, NTAN1, MACROD2, SIRT7, ALDH3A2, ALDH2, ALDH1B1, ALDH9A1, ALDH7A1